P1_H11 (Mvgnu/glyclact): Fatty acid synthesis
Organism: an organism or community that the file does not name
4 reactions and 4 genes.
The model file names no subsystems; reactions are grouped by the subsystem or pathway that their identifiers have in BiGG, VMH, KEGG or MetaCyc, so a group may be only a fragment of its pathway.

reaction | equation | compartment | EC | gene rule | PMID
FASC141ACP: Fatty acid biosynthesis (n-C14:1) | Dodecanoyl-ACP (n-C12:0ACP) + 2 H+ + Malonyl-[acyl-carrier protein] + Nicotinamide adenine dinucleotide phosphate - reduced => Acyl carrier protein + CO2 + H2O + Nicotinamide adenine dinucleotide phosphate + Cis-tetradec-7-enoyl-[acyl-carrier protein] (n-C14:1) | cytosol | - | NHGGOKFI_01177 or NHGGOKFI_04076 | -
KAS13: B-ketoacyl synthetase (octadecanoate) | Acetyl-CoA + 23 H+ + 8 Malonyl CoA + 16 Nicotinamide adenine dinucleotide phosphate - reduced => 8 CO2 + 9 Coenzyme A + 7 H2O + 16 Nicotinamide adenine dinucleotide phosphate + Octadecanoate (n-C18:0) | cytosol | 2.3.1.41 | NHGGOKFI_02552 and NHGGOKFI_03305 | -
KAS17: B-ketoacyl synthetase (n-C18:1) | Acetyl-CoA + 22 H+ + 8 Malonyl CoA + 15 Nicotinamide adenine dinucleotide phosphate - reduced => 8 CO2 + 9 Coenzyme A + 7 H2O + 15 Nicotinamide adenine dinucleotide phosphate + Octadecenoate (n-C18:1) | cytosol | - | NHGGOKFI_02552 and NHGGOKFI_03305 | -
KAS7: B-ketoacyl synthetase (n-C16:1) | Acetyl-CoA + 19 H+ + 7 Malonyl CoA + 13 Nicotinamide adenine dinucleotide phosphate - reduced => 7 CO2 + 8 Coenzyme A + 6 H2O + Hexadecenoate (n-C16:1) + 13 Nicotinamide adenine dinucleotide phosphate | cytosol | - | NHGGOKFI_02552 and NHGGOKFI_03305 | -

Genes: NHGGOKFI_01177, NHGGOKFI_04076, NHGGOKFI_02552, NHGGOKFI_03305